# Biosynthesis of secondary metabolites - Cajanus cajan (pigeon pea) (part 3 of 6)
KEGG pathway ccaj01110
Organism: Cajanus cajan (pigeon pea) (Eukaryotes > Plants > Eudicots > Pea family)
Projected from a reference pathway through KEGG orthologs, so not all of it need apply to this organism.

Xanthophyll cycle (module M01046, complete in this genome)
(3) Zeaxanthin <=> Antheraxanthin. Zeaxanthin + 2 Reduced ferredoxin + 2 H+ + Oxygen <=> Antheraxanthin + 2 Oxidized ferredoxin + H2O (R06946, EC 1.14.15.21). Catalysed by zeaxanthin epoxidase: 109787680, 109801086, 109817357, 109817363.
(4) Antheraxanthin <=> Violaxanthin. Antheraxanthin + 2 Reduced ferredoxin + 2 H+ + Oxygen <=> Violaxanthin + 2 Oxidized ferredoxin + H2O (R06947, EC 1.14.15.21). Catalysed by zeaxanthin epoxidase: 109787680, 109801086, 109817357, 109817363.

Zeaxanthin biosynthesis, lycopene => beta-carotene => zeaxanthin (module M01045, complete in this genome)
(1) Lycopene <=> gamma-Carotene (R05341, EC 5.5.1.19). Catalysed by lycopene beta-cyclase: LYC.
(2) gamma-Carotene <=> beta-Carotene (R03824, EC 5.5.1.19). Catalysed by lycopene beta-cyclase: LYC.
(3) beta-Carotene <=> beta-Cryptoxanthin. beta-Carotene + 2 Reduced ferredoxin + H+ + Oxygen <=> beta-Cryptoxanthin + 2 Oxidized ferredoxin + H2O (R07558, EC 1.14.15.24, 1.14.-.-). Catalysed by beta-carotene 3-hydroxylase: 109789930, 109803178, 109803642; beta-ring hydroxylase: CYP97A3.
(4) beta-Cryptoxanthin <=> Zeaxanthin. beta-Cryptoxanthin + 2 Reduced ferredoxin + H+ + Oxygen <=> Zeaxanthin + 2 Oxidized ferredoxin + H2O (R07559, EC 1.14.15.24, 1.14.-.-). Catalysed by beta-carotene 3-hydroxylase: 109789930, 109803178, 109803642; beta-ring hydroxylase: CYP97A3.

Ethylene biosynthesis, methionine => ethylene (module M00368, complete in this genome)
(1) L-Methionine <=> S-Adenosyl-L-methionine. Orthophosphate + Diphosphate + S-Adenosyl-L-methionine <=> ATP + L-Methionine + H2O (R00177, EC 2.5.1.6). Catalysed by S-adenosylmethionine synthetase: 109788308, MAT3 (109792056), 109796585, 109796681, 109796779, 109805762, MTO3 (109808462), 109808944.
(2) S-Adenosyl-L-methionine <=> 1-Aminocyclopropane-1-carboxylate. S-Adenosyl-L-methionine <=> 1-Aminocyclopropane-1-carboxylate + 5'-Methylthioadenosine (R00179, EC 4.4.1.14). Catalysed by 1-aminocyclopropane-1-carboxylate synthase: 109792173, 109796318, 109799665, 109810552, 109818867; 1-aminocyclopropane-1-carboxylate synthase 1/2/6: 109799512, 109800648, 109803088, ACS6 (109805792).
(3) 1-Aminocyclopropane-1-carboxylate <=> Ethylene. 1-Aminocyclopropane-1-carboxylate + Ascorbate + Oxygen <=> Ethylene + Cyanide ion + Dehydroascorbate + CO2 + 2 H2O (R07214, EC 1.14.17.4). Catalysed by aminocyclopropanecarboxylate oxidase: EFE (109793755), 109797540, 109799389, 109803578, 109804404, 109808078, 109817071, 109817981, 109818885.

C10-C20 isoprenoid biosynthesis, bacteria (module M00364, complete in this genome)
(1) Dimethylallyl diphosphate + Isopentenyl diphosphate <=> Geranyl diphosphate. Dimethylallyl diphosphate + Isopentenyl diphosphate <=> Diphosphate + Geranyl diphosphate (R01658, EC 2.5.1.1). Catalysed by farnesyl diphosphate synthase: FPS1 (109803502); geranylgeranyl diphosphate synthase, type II: 109791072, 109794738, 109800732, GGR (109804921); geranyl diphosphate synthase: GPS1 (109791172).
(2) Geranyl diphosphate + Isopentenyl diphosphate <=> trans,trans-Farnesyl diphosphate. Geranyl diphosphate + Isopentenyl diphosphate <=> Diphosphate + trans,trans-Farnesyl diphosphate (R02003, EC 2.5.1.10). Catalysed by farnesyl diphosphate synthase: FPS1; geranylgeranyl diphosphate synthase, type II: 109791072, 109794738, 109800732, GGR.
(3) trans,trans-Farnesyl diphosphate + Isopentenyl diphosphate <=> Geranylgeranyl diphosphate. trans,trans-Farnesyl diphosphate + Isopentenyl diphosphate <=> Diphosphate + Geranylgeranyl diphosphate (R02061, EC 2.5.1.29). Catalysed by geranylgeranyl diphosphate synthase, type II: 109791072, 109794738, 109800732, GGR.

Tyrosine biosynthesis, chorismate => arogenate => tyrosine (module M00040, complete in this genome)
(1) Chorismate <=> Prephenate (R01715, EC 5.4.99.5). Catalysed by chorismate mutase: 109788131, 109790645, 109801783, CM3 (109802465), 109817117.
(2) Prephenate <=> L-Arogenate. Oxaloacetate + L-Arogenate <=> L-Aspartate + Prephenate (R01731, EC 2.6.1.78). Catalysed by bifunctional aspartate aminotransferase and glutamate/aspartate-prephenate aminotransferase: 109800268, AAT (109816378).
(3) L-Arogenate <=> L-Tyrosine. L-Arogenate + NADP+ <=> L-Tyrosine + CO2 + NADPH + H+ (R00733, EC 1.3.1.78). Catalysed by arogenate dehydrogenase (NADP+), plant: 109808128, 109814142, 109816588.

Cysteine biosynthesis, serine => cysteine (module M00021, complete in this genome)
(1) L-Serine <=> O-Acetyl-L-serine. L-Serine + Acetyl-CoA <=> O-Acetyl-L-serine + CoA (R00586, EC 2.3.1.30). Catalysed by serine O-acetyltransferase: 109788142, 109788323, 109798522, 109800881, SERAT1;1 (109808317).
(2) O-Acetyl-L-serine + Hydrogen sulfide <=> L-Cysteine. O-Acetyl-L-serine + Hydrogen sulfide <=> L-Cysteine + Acetate (R00897, EC 2.5.1.47). Catalysed by cysteine synthase: 109787939, 109792315, 109792332, 109792795, 109794291, 109803639, 109808446, 109815582; L-3-cyanoalanine synthase/ cysteine synthase: CYSC1 (109802499).

Flavanone biosynthesis, p-coumaroyl-CoA => liquiritigenin (module M00940, complete in this genome)
(1) p-Coumaroyl-CoA <=> Isoliquiritigenin. p-Coumaroyl-CoA + 3 Malonyl-CoA + NADPH + H+ <=> Isoliquiritigenin + 4 CoA + 3 CO2 + NADP+ + H2O (R06568, EC 2.3.1.170). Catalysed by chalcone synthase: 109788092, 109788891, 109789638, 109792457, 109794831, 109798137, 109799422, 109799561, 109807857, 109810862; chalcone reductase: 109790616, 109793514, 109793819, 109802445, 109811205, 109814356.
(2) Isoliquiritigenin <=> Liquiritigenin (R06556, EC 5.5.1.6). Catalysed by chalcone isomerase: 109794138, CHIL, 109815126, 109815129, 109815132, 109815139.

Plastoquinone biosynthesis, homogentisate + solanesyl-PP => plastoquinol (module M00933, complete in this genome)
(1) Homogentisate + all-trans-Nonaprenyl diphosphate <=> 2-Methyl-6-solanyl-1,4-benzoquinol. Homogentisate + all-trans-Nonaprenyl diphosphate <=> 2-Methyl-6-solanyl-1,4-benzoquinol + Diphosphate + CO2 (R08782, EC 2.5.1.117). Catalysed by homogentisate solanesyltransferase: 109815147.
(2) 2-Methyl-6-solanyl-1,4-benzoquinol <=> Plastoquinol-9. S-Adenosyl-L-methionine + 2-Methyl-6-solanyl-1,4-benzoquinol <=> S-Adenosyl-L-homocysteine + Plastoquinol-9 (R10709, EC 2.1.1.295). Catalysed by MPBQ/MSBQ methyltransferase: 109798185, APG1.

Siroheme biosynthesis, glutamyl-tRNA => siroheme (module M00846, partly present)
(1) L-Glutamyl-tRNA(Glu) <=> (S)-4-Amino-5-oxopentanoate. Reaction R04109 (109794067, 109808057, 109809637), as in step 2 of module M00121.
(2) (S)-4-Amino-5-oxopentanoate <=> 5-Aminolevulinate. Reaction R02272 (109810266), as in step 3 of module M00121.
(3) 5-Aminolevulinate <=> Porphobilinogen. Reaction R00036 (109808004), as in step 4 of module M00121.
(4) Porphobilinogen <=> Hydroxymethylbilane. Reaction R00084 (109798748, 109810978), as in step 5 of module M00121.
(5) Hydroxymethylbilane <=> Uroporphyrinogen III. Reaction R03165 (HEMD), as in step 6 of module M00121.
(6) Uroporphyrinogen III <=> Precorrin 2. 2 S-Adenosyl-L-methionine + Uroporphyrinogen III <=> 2 S-Adenosyl-L-homocysteine + Precorrin 2 (R03194, EC 2.1.1.107). Catalysed by uroporphyrin-III C-methyltransferase: UPM1 (109790167).
(7) Precorrin 2 <=> Sirohydrochlorin. Reaction R03947. No gene is listed for this step.
(8) Sirohydrochlorin <=> Siroheme. Siroheme + 2 H+ <=> Fe2+ + Sirohydrochlorin (R02864, EC 4.99.1.4). Catalysed by sirohydrochlorin ferrochelatase: SIRB (109808172).

Ornithine-ammonia cycle (module M00978, partly present)
(1) Ammonia <=> L-Glutamine. ATP + L-Glutamate + Ammonia <=> ADP + Orthophosphate + L-Glutamine (R00253, EC 6.3.1.2). Catalysed by glutamine synthetase: 109790483, 109809496, GS2 (109814857), 109818547, 109818548.
(2) L-Glutamine <=> Carbamoyl phosphate. 2 ATP + L-Glutamine + HCO3- + H2O <=> 2 ADP + Orthophosphate + L-Glutamate + Carbamoyl phosphate (R00575, EC 6.3.5.5). Catalysed by carbamoyl-phosphate synthase large subunit: CARB (109805681); carbamoyl-phosphate synthase small subunit: CARA (109798025).
(3) Carbamoyl phosphate <=> L-Citrulline. Carbamoyl phosphate + L-Ornithine <=> Orthophosphate + L-Citrulline (R01398, EC 2.1.3.3). Catalysed by ornithine carbamoyltransferase: OTC (109802245).
(4) L-Citrulline <=> N-(L-Arginino)succinate. ATP + L-Citrulline + L-Aspartate <=> AMP + Diphosphate + N-(L-Arginino)succinate (R01954, EC 6.3.4.5). Catalysed by argininosuccinate synthase: 109801139, 109801225.
(5) N-(L-Arginino)succinate <=> L-Arginine. N-(L-Arginino)succinate <=> Fumarate + L-Arginine (R01086, EC 4.3.2.1). Catalysed by argininosuccinate lyase: 109797205.
(6) L-Arginine <=> CO2 + Ammonia. Reaction R13308. No gene is listed for this step.

Pantothenate biosynthesis, valine/L-aspartate => pantothenate (module M00119, partly present)
(1) L-Valine <=> 3-Methyl-2-oxobutanoic acid. Reaction R01214 (109792171, 109797063, 109808771, 109809718, 109809943), as in step 5 of module M00019.
(2) 3-Methyl-2-oxobutanoic acid <=> 2-Dehydropantoate. 5,10-Methylenetetrahydrofolate + 3-Methyl-2-oxobutanoic acid + H2O <=> Tetrahydrofolate + 2-Dehydropantoate (R01226, EC 2.1.2.11). Catalysed by 3-methyl-2-oxobutanoate hydroxymethyltransferase: KPHMT1 (109797576).
(3) 2-Dehydropantoate <=> (R)-Pantoate. Reaction R02472. No gene is listed for this step.
(4) New starting compound: L-Aspartate <=> beta-Alanine. L-Aspartate <=> beta-Alanine + CO2 (R00489, EC 4.1.1.15). Catalysed by glutamate decarboxylase: 109790243, 109796053, 109796723, 109805055, 109805069, 109812109, 109814176, 109817652.
(5) (R)-Pantoate + beta-Alanine <=> Pantothenate. ATP + (R)-Pantoate + beta-Alanine <=> AMP + Diphosphate + Pantothenate (R02473, EC 6.3.2.1). Catalysed by pantoate--beta-alanine ligase: PANC (109819240).

Trehalose biosynthesis, D-glucose-1P => trehalose (module M00565, partly present)
(1) D-Glucose 1-phosphate <=> ADP-glucose. ATP + D-Glucose 1-phosphate <=> Diphosphate + ADP-glucose (R00948, EC 2.7.7.27). Catalysed by glucose-1-phosphate adenylyltransferase: 109791522, ADG1 (109793910), 109797536, 109801177, 109801834, APL1 (109808320), 109811974.
(2) ADP-glucose <=> Amylose. ADP-glucose + Amylose <=> ADP + Amylose (R02421, EC 2.4.1.21, 2.4.1.242). Catalysed by starch synthase: 109800175, 109802053, 109803119, 109807410, SS4 (109813210), SS1 (109814416), 109818072; granule-bound starch synthase: 109808324, 109816601.
(3) Amylose <=> Starch (R02110, EC 2.4.1.18). Catalysed by 1,4-alpha-glucan branching enzyme: 109796153, EMB2729 (109811303), 109814602.
(4) Starch <=> Maltodextrin. Starch + n H2O <=> (n+1) Maltodextrin (R11261, EC 3.2.1.68). Catalysed by isoamylase: ISA3 (109787926), DBE1 (109797472), ISA1 (109799459).
(5) Maltodextrin <=> 1-alpha-D-[(1->4)-alpha-D-Glucosyl](n-1)-alpha-D-glucopyranoside. Reaction R01824. No gene is listed for this step.
(6) 1-alpha-D-[(1->4)-alpha-D-Glucosyl](n-1)-alpha-D-glucopyranoside <=> alpha,alpha-Trehalose. Reaction R11256. No gene is listed for this step.

Mugineic acid biosynthesis, methionine => 3-epihydroxymugineic acid (module M00953, partly present)
(1) L-Methionine <=> S-Adenosyl-L-methionine. Reaction R00177 (109788308, MAT3, 109796585, 109796681, 109796779, 109805762, MTO3, 109808944), as in step 1 of module M00368.
(2) S-Adenosyl-L-methionine <=> Nicotianamine. 3 S-Adenosyl-L-methionine <=> 3 5'-Methylthioadenosine + Nicotianamine (R00075, EC 2.5.1.43). Catalysed by nicotianamine synthase: 109790589, NAS4 (109797885), 109806164.
(3) Nicotianamine <=> 3''-Deamino-3''-oxonicotianamine. Reaction R07277. No gene is listed for this step.
(4) 3''-Deamino-3''-oxonicotianamine <=> 2'-Deoxymugineic acid. 2'-Deoxymugineic acid + NAD+ <=> 3''-Deamino-3''-oxonicotianamine + NADH + H+ (R07141, EC 1.1.1.285). Catalysed by 3''-deamino-3''-oxonicotianamine reductase: 109794487, 109812119, 109812121, 109812138. Alternatively: 2'-Deoxymugineic acid + NADP+ <=> 3''-Deamino-3''-oxonicotianamine + NADPH + H+ (R07142, EC 1.1.1.285). Catalysed by 3''-deamino-3''-oxonicotianamine reductase: 109794487, 109812119, 109812121, 109812138.
(5) 2'-Deoxymugineic acid <=> Mugineic acid. Reaction R07185. No gene is listed for this step.
(6) Mugineic acid <=> 3-Epihydroxymugineic acid. Reaction R07186. No gene is listed for this step.
(7) From the product of step 4: 2'-Deoxymugineic acid <=> 3-Epihydroxy-2'-deoxymugineic acid. Reaction R07187. No gene is listed for this step.
(8) 3-Epihydroxy-2'-deoxymugineic acid <=> 3-Epihydroxymugineic acid. Reaction R12826. No gene is listed for this step.

Phenylalanine biosynthesis, chorismate => phenylpyruvate => phenylalanine (module M00024, partly present)
(1) Chorismate <=> Prephenate. Reaction R01715 (109788131, 109790645, 109801783, CM3, 109817117), as in step 1 of module M00040.
(2) Prephenate <=> Phenylpyruvate. Prephenate <=> Phenylpyruvate + H2O + CO2 (R01373, EC 4.2.1.51, 4.2.1.91). Catalysed by arogenate/prephenate dehydratase: 109798632, 109798661, 109804231, ADT1 (109808467), 109811599, 109817397.
(3) Phenylpyruvate <=> L-Phenylalanine. L-Phenylalanine + 2-Oxoglutarate <=> Phenylpyruvate + L-Glutamate (R00694, EC 2.6.1.1, 2.6.1.5, 2.6.1.9). Catalysed by aspartate aminotransferase, chloroplastic: ASP5 (109815346); tyrosine aminotransferase: 109788742, 109810381, 109817239; histidinol-phosphate aminotransferase: 109804373; aspartate aminotransferase, cytoplasmic: ASP3 (109800915); aspartate aminotransferase, mitochondrial: ASP1 (109799344), 109814125; bifunctional aspartate aminotransferase and glutamate/aspartate-prephenate aminotransferase: 109800268, AAT.

Melatonin biosynthesis, plants, tryptophan => serotonin => melatonin (module M00936, partly present)
(1) L-Tryptophan <=> Tryptamine. L-Tryptophan <=> Tryptamine + CO2 (R00685, EC 4.1.1.105, 4.1.1.28). Catalysed by aromatic-L-amino-acid/L-tryptophan decarboxylase: 109788945, 109792523, AAS (109804590).
(2) Tryptamine <=> Serotonin. Reaction R12659. No gene is listed for this step.
(3) Serotonin <=> N-Acetylserotonin. Acetyl-CoA + Serotonin <=> CoA + N-Acetylserotonin (R02911, EC 2.3.1.87). Catalysed by aralkylamine N-acetyltransferase: NSI (109788951), 109789881.
(4) N-Acetylserotonin <=> Melatonin. S-Adenosyl-L-methionine + N-Acetylserotonin <=> S-Adenosyl-L-homocysteine + Melatonin (R03130, EC 2.1.1.4). Catalysed by caffeic acid 3-O-methyltransferase / acetylserotonin O-methyltransferase / flavone 3'-O-methyltransferase: 109789134, 109794407, 109797532, OMT1; acetylserotonin O-methyltransferase, plant: 109802789, 109811568, 109815244.

Flavonoid biosynthesis, naringenin => pelargonidin (module M00138, partly present)
(1) Naringenin <=> Dihydrokaempferol. Reaction R02444. No gene is listed for this step.
(2) Dihydrokaempferol <=> cis-3,4-Leucopelargonidin. cis-3,4-Leucopelargonidin + NADP+ <=> Dihydrokaempferol + NADPH + H+ (R03123, EC 1.1.1.219). Catalysed by bifunctional dihydroflavonol 4-reductase/flavanone 4-reductase: 109811985, 109811998.
(3) cis-3,4-Leucopelargonidin <=> Pelargonidin. cis-3,4-Leucopelargonidin + 2-Oxoglutarate + Oxygen <=> Pelargonidin + Succinate + CO2 + 2 H2O (R04276, EC 1.14.20.4). Catalysed by anthocyanidin synthase: LDOX (109799788).

Further reactions
trans,trans-Farnesyl diphosphate <=> Presqualene diphosphate. 2 trans,trans-Farnesyl diphosphate <=> Diphosphate + Presqualene diphosphate (R00702, EC 2.5.1.21). Catalysed by farnesyl-diphosphate farnesyltransferase: 109818400.
Presqualene diphosphate <=> Squalene. Presqualene diphosphate + NADPH + H+ <=> Diphosphate + Squalene + NADP+ (R02872, EC 2.5.1.21). Catalysed by farnesyl-diphosphate farnesyltransferase: 109818400.
Squalene <=> (S)-2,3-Epoxysqualene. Squalene + Oxygen + [Reduced NADPH---hemoprotein reductase] <=> (S)-2,3-Epoxysqualene + [Oxidized NADPH---hemoprotein reductase] + H2O (R02874, EC 1.14.14.17). Catalysed by squalene monooxygenase: 109791859, 109796770, 109808246, 109811675, 109811686.
Lanosterol <=> 4,4-Dimethyl-5alpha-cholesta-8,14,24-trien-3beta-ol. Lanosterol + 3 [Reduced NADPH---hemoprotein reductase] + 3 Oxygen <=> 4,4-Dimethyl-5alpha-cholesta-8,14,24-trien-3beta-ol + Formate + 3 [Oxidized NADPH---hemoprotein reductase] + 4 H2O (R05640, EC 1.14.14.154). Catalysed by sterol 14alpha-demethylase: 109788471.
4,4-Dimethyl-5alpha-cholesta-8,14,24-trien-3beta-ol <=> 14-Demethyllanosterol. 14-Demethyllanosterol + NADP+ <=> 4,4-Dimethyl-5alpha-cholesta-8,14,24-trien-3beta-ol + NADPH + H+ (R05639, EC 1.3.1.70). Catalysed by Delta14-sterol reductase: FK.
Zymosterol <=> Fecosterol. S-Adenosyl-L-methionine + Zymosterol <=> S-Adenosyl-L-homocysteine + Fecosterol (R04427, EC 2.1.1.41). Catalysed by sterol 24-C-methyltransferase: 109799147, 109806010.
Vindoline + Catharanthine <=> 3',4'-Anhydrovinblastine (R05858). Catalysed by peroxidase PRX1: 109793443, 109796284, 109797935, 109812529, 109812536.
Isopentenyl phosphate <=> Isopentenyl diphosphate. ATP + Isopentenyl phosphate <=> ADP + Isopentenyl diphosphate (R10093, EC 2.7.4.26). Catalysed by isopentenyl phosphate kinase: 109803037.
(S)-2,3-Epoxysqualene <=> beta-Amyrin (R06469, EC 5.4.99.39). Catalysed by beta-amyrin synthase: 109808037.
beta-Amyrin <=> Oleanolic acid. beta-Amyrin + 3 Oxygen + 3 [Reduced NADPH---hemoprotein reductase] <=> Oleanolic acid + 3 [Oxidized NADPH---hemoprotein reductase] + 4 H2O (R10924, EC 1.14.14.126). Catalysed by beta-amyrin 28-monooxygenase: 109799571.
(+)-Pinoresinol <=> Lariciresinol. Lariciresinol + NADP+ <=> (+)-Pinoresinol + NADPH + H+ (R10225, EC 1.23.1.1). Catalysed by pinoresinol/lariciresinol reductase: 109791501, 109801295, 109806363.
Lariciresinol <=> Secoisolariciresinol. Secoisolariciresinol + NADP+ <=> Lariciresinol + NADPH + H+ (R10226, EC 1.23.1.2). Catalysed by pinoresinol/lariciresinol reductase: 109791501, 109801295, 109806363.
4-Hydroxybenzoate + all-trans-Polyprenyl diphosphate <=> 4-Hydroxy-3-polyprenylbenzoate. all-trans-Polyprenyl diphosphate + 4-Hydroxybenzoate <=> 4-Hydroxy-3-polyprenylbenzoate + Diphosphate (R05000, EC 2.5.1.39). Catalysed by 4-hydroxybenzoate polyprenyltransferase: PPT1 (109818163).
2-Methoxy-6-all-trans-polyprenyl-1,4-benzoquinol <=> 5-Methoxy-2-methyl-3-(all-trans-polyprenyl)benzene-1,4-diol. S-Adenosyl-L-methionine + 2-Methoxy-6-all-trans-polyprenyl-1,4-benzoquinol <=> S-Adenosyl-L-homocysteine + 5-Methoxy-2-methyl-3-(all-trans-polyprenyl)benzene-1,4-diol (R09737, EC 2.1.1.201). Catalysed by 2-methoxy-6-polyprenyl-1,4-benzoquinol methylase: 109817383.
3,4-Dihydroxy-L-phenylalanine <=> 4,5-seco-Dopa. 3,4-Dihydroxy-L-phenylalanine + Oxygen <=> 4,5-seco-Dopa (R08836, EC 1.13.11.-). Catalysed by 4,5-DOPA dioxygenase extradiol: 109791944, 109791945, 109791947, 109795404, 109817963.
Indoleglycerol phosphate <=> Indole. Indoleglycerol phosphate <=> Indole + D-Glyceraldehyde 3-phosphate (R02340, EC 4.2.1.20). Catalysed by tryptophan synthase alpha chain: 109809372; tryptophan synthase beta chain: 109805060, 109805245; tryptophan synthase beta chain: TSBTYPE2.
Canthaxanthin <=> Phoenicoxanthin. Canthaxanthin + 2 Reduced ferredoxin + H+ + Oxygen <=> Phoenicoxanthin + 2 Oxidized ferredoxin + H2O (R07568, EC 1.14.15.24). Catalysed by beta-carotene 3-hydroxylase: 109789930, 109803178, 109803642.
Phoenicoxanthin <=> Astaxanthin. Phoenicoxanthin + 2 Reduced ferredoxin + H+ + Oxygen <=> Astaxanthin + 2 Oxidized ferredoxin + H2O (R07572, EC 1.14.15.24). Catalysed by beta-carotene 3-hydroxylase: 109789930, 109803178, 109803642.
L-Arogenate <=> L-Phenylalanine. L-Arogenate <=> L-Phenylalanine + H2O + CO2 (R00691, EC 4.2.1.51, 4.2.1.91). Catalysed by arogenate/prephenate dehydratase: 109798632, 109798661, 109804231, ADT1, 109811599, 109817397.
L-Glutamate + L-Cysteine => gamma-L-Glutamyl-L-cysteine. ATP + L-Glutamate + L-Cysteine <=> ADP + Orthophosphate + gamma-L-Glutamyl-L-cysteine (R00894, EC 6.3.2.2). Catalysed by glutamate---cysteine ligase: 109789082, GSH1 (109800112), 109801602.
(S)-2,3-Epoxysqualene <=> Lupeol (R06466, EC 5.4.99.41). Catalysed by lupeol synthase: 109799472, 109803947, 109804015.
beta-Sitosterol <=> Stigmasterol. beta-Sitosterol + NADPH + H+ + Oxygen <=> Stigmasterol + NADP+ + 2 H2O (R07489, EC 1.14.19.41). Catalysed by sterol 22-desaturase: 109789198.
24-Methylenecholesterol <=> 24-epi-Campesterol. 24-Methylenecholesterol + NADPH + H+ <=> 24-epi-Campesterol + NADP+ (R11096, EC 1.3.1.-). Catalysed by Delta24-sterol reductase: DWF1.
24-epi-Campesterol <=> Brassicasterol. 24-epi-Campesterol + NADPH + H+ + Oxygen <=> Brassicasterol + NADP+ + 2 H2O (R11097, EC 1.14.19.41). Catalysed by sterol 22-desaturase: 109789198.
Campest-4-en-3-one <=> 5alpha-Campestan-3-one. Campest-4-en-3-one + NADPH + H+ <=> 5alpha-Campestan-3-one + NADP+ (R07429, EC 1.3.1.22). Catalysed by steroid 5-alpha-reductase: DET2.
Campestanol <=> 6-Deoxocathasterone. Campestanol + Oxygen + [Reduced NADPH---hemoprotein reductase] <=> 6-Deoxocathasterone + [Oxidized NADPH---hemoprotein reductase] + H2O (R07454, EC 1.14.14.178). Catalysed by steroid 22S-hydroxylase: DWF4, 109810494; steroid 22S-hydroxylase: CYP724A1.
6-Deoxocathasterone <=> 6-Deoxoteasterone. 6-Deoxocathasterone + Oxygen <=> 6-Deoxoteasterone + H2O (R07448, EC 1.14.-.-). Catalysed by 3-epi-6-deoxocathasterone 23-monooxygenase: ROT3, 109814118; 3-epi-6-deoxocathasterone 23-monooxygenase: CYP90D1.
6-Deoxoteasterone <=> 3-Dehydro-6-deoxoteasterone. 6-Deoxoteasterone + [Reduced NADPH---hemoprotein reductase] + Oxygen <=> 3-Dehydro-6-deoxoteasterone + [Oxidized NADPH---hemoprotein reductase] + 2 H2O (R12965, EC 1.14.19.79). Catalysed by 3beta,22alpha-dihydroxysteroid 3-dehydrogenase: CPD, 109805365.
6-Oxocampestanol <=> Cathasterone. 6-Oxocampestanol + Oxygen + NADPH <=> Cathasterone + NADP+ + H2O (R07430, EC 1.14.13.-). Catalysed by steroid 22S-hydroxylase: DWF4, 109810494.
Cathasterone <=> Teasterone. Cathasterone + Oxygen + Reduced acceptor <=> Teasterone + H2O + Acceptor (R07431, EC 1.14.-.-). Catalysed by 3-epi-6-deoxocathasterone 23-monooxygenase: ROT3, 109814118; 3-epi-6-deoxocathasterone 23-monooxygenase: CYP90D1.
Typhasterol <=> Castasterone. Typhasterol + NADPH + H+ + Oxygen <=> Castasterone + NADP+ + H2O (R07470, EC 1.14.-.-). Catalysed by typhasterol/6-deoxotyphasterol 2alpha-hydroxylase: 109812627.
trans,trans-Farnesyl diphosphate <=> ditrans,polycis-Polyprenyl diphosphate. trans,trans-Farnesyl diphosphate + n Isopentenyl diphosphate <=> ditrans,polycis-Polyprenyl diphosphate + n Diphosphate (R05556, EC 2.5.1.87). Catalysed by ditrans,polycis-polyprenyl diphosphate synthase: CPT1 (109788105), CPT4 (109795125), LEW1 (109810846).
trans,trans-Farnesyl diphosphate <=> alpha-Farnesene. trans,trans-Farnesyl diphosphate <=> alpha-Farnesene + Diphosphate (R08696, EC 4.2.3.46). Catalysed by alpha-farnesene synthase: 109798516, 109816863.
trans,trans-Farnesyl diphosphate <=> S-Farnesyl protein. trans,trans-Farnesyl diphosphate + Protein-cysteine <=> S-Farnesyl protein + Diphosphate (R09844, EC 2.5.1.58). Catalysed by protein farnesyltransferase subunit beta: ERA1 (109788827); protein farnesyltransferase/geranylgeranyltransferase type-1 subunit alpha: FTA (109805895).
S-Farnesyl protein <=> Protein C-terminal S-farnesyl-L-cysteine. S-Farnesyl protein + H2O <=> Protein C-terminal S-farnesyl-L-cysteine + Peptide (R09845, EC 3.4.24.84). Catalysed by STE24 endopeptidase: ATSTE24 (109802589); intramembrane prenyl-peptidase: FACE2 (109818330).
Protein C-terminal S-farnesyl-L-cysteine <=> Protein C-terminal S-farnesyl-L-cysteine methyl ester. S-Adenosyl-L-methionine + Protein C-terminal S-farnesyl-L-cysteine <=> S-Adenosyl-L-homocysteine + Protein C-terminal S-farnesyl-L-cysteine methyl ester (R04496, EC 2.1.1.100). Catalysed by protein-S-isoprenylcysteine O-methyltransferase: 109812098.
Farnesylcysteine <=> 2-trans,6-trans-Farnesal. Farnesylcysteine + Oxygen + H2O <=> 2-trans,6-trans-Farnesal + L-Cysteine + Hydrogen peroxide (R09562, EC 1.8.3.5, 1.8.3.6). Catalysed by prenylcysteine oxidase / farnesylcysteine lyase: FCLY (109814849).
Protein C-terminal S-farnesyl-L-cysteine <=> Protein C-terminal S-farnesyl-L-cysteine methyl ester. Protein C-terminal S-farnesyl-L-cysteine + Methanol <=> Protein C-terminal S-farnesyl-L-cysteine methyl ester + H2O (R09846, EC 3.1.1.-). Catalysed by prenylcysteine alpha-carboxyl methylesterase: 109804917, 109810818.
Lanosterol <=> 4,4-Dimethyl-5alpha-cholesta-8,14,24-trien-3beta-ol. Lanosterol + 6 Reduced ferredoxin + 6 H+ + 3 Oxygen <=> 4,4-Dimethyl-5alpha-cholesta-8,14,24-trien-3beta-ol + Formate + 6 Oxidized ferredoxin + 4 H2O (R12323, EC 1.14.15.36). Catalysed by sterol 14alpha-demethylase: 109788471.
Zymosterol <=> 5alpha-Cholest-8-en-3beta-ol. Zymosterol + NADPH + H+ <=> 5alpha-Cholest-8-en-3beta-ol + NADP+ (R07498, EC 1.3.1.72). Catalysed by Delta24-sterol reductase: DWF1.
Acyl-carrier protein + Malonyl-CoA <=> Malonyl-[acyl-carrier protein]. Malonyl-CoA + Acyl-carrier protein <=> CoA + Malonyl-[acyl-carrier protein] (R01626, EC 2.3.1.39). Catalysed by [acyl-carrier-protein] S-malonyltransferase: EMB3147 (109796170).
Acetyl-CoA + Oxaloacetate <=> Citrate. ATP + Citrate + CoA <=> ADP + Orthophosphate + Acetyl-CoA + Oxaloacetate (R00352, EC 2.3.3.8). Catalysed by ATP citrate (pro-S)-lyase: ACLB-1 (109788001), ACLA-3 (109796743), 109800662, 109808012, 109816808.
Acetyl-CoA <=> Malonyl-CoA. ATP + Acetyl-CoA + HCO3- <=> ADP + Orthophosphate + Malonyl-CoA (R00742, EC 6.4.1.2). Catalysed by acetyl-CoA carboxylase, biotin carboxylase subunit: CAC2 (109799596); acetyl-CoA carboxylase carboxyl transferase subunit alpha: 109802951, CAC3 (109815065); acetyl-CoA carboxylase carboxyl transferase subunit beta: accD (29293588); acetyl-CoA carboxylase biotin carboxyl carrier protein: 109788422, 109788423, 109788427, 109801759, 109802161, 109804905; acetyl-CoA carboxylase / biotin carboxylase 1: 109810760.
Acetaldehyde <=> Acetate. Acetaldehyde + NAD+ + H2O <=> Acetate + NADH + H+ (R00710, EC 1.2.1.3). Catalysed by aldehyde dehydrogenase (NAD+): 109789430, 109793120, 109793121, 109801228, 109806074, 109808064, 109808416, 109808506, 109809197, 109813397, ALDH3F1 (109814122), ALDH3H1 (109816060); aldehyde dehydrogenase family 7 member A1: ALDH7B4 (109817465).
Acetate <=> Acetyl-CoA. ATP + Acetate + CoA <=> AMP + Diphosphate + Acetyl-CoA (R00235, EC 6.2.1.1). Catalysed by acetyl-CoA synthetase: ACS (109791507); acetate/butyrate---CoA ligase: 109811435.
Propanoyl-CoA + Acetyl-CoA <=> 2-Methylacetoacetyl-CoA. Propanoyl-CoA + Acetyl-CoA <=> CoA + 2-Methylacetoacetyl-CoA (R00927, EC 2.3.1.16). Catalysed by acetyl-CoA acyltransferase 1: 109800286, 109812354.
cis-beta-D-Glucosyl-2-hydroxycinnamate <=> cis-2-Hydroxycinnamate. cis-beta-D-Glucosyl-2-hydroxycinnamate + H2O <=> cis-2-Hydroxycinnamate + D-Glucose (R04998, EC 3.2.1.21). Catalysed by beta-glucosidase: 109787675, 109789799, 109791772, 109798496, 109798497, 109798565, 109799160, 109799161, 109805798, 109805809, 109805952, BGLU42 (109807849), 109813093, 109815409, BGLU41 (109817892), 109819011; beta-glucosidase: 109789373, 109792572, 109792852, 109793978, 109794216, 109795486, 109796189, 109797170, 109806889, 109813830, 109816285; beta-glucosidase: 109793822, 109799992, 109807656, 109807657, 109807658, 109807946, 109808287, 109809297, 109819341, 109819342, 109819344, 109819346, 109819347.
trans-Cinnamate <=> Cinnamoyl-CoA. ATP + trans-Cinnamate + CoA <=> AMP + Diphosphate + Cinnamoyl-CoA (R02255, EC 6.2.1.12). Catalysed by 4-coumarate--CoA ligase: 109788432, 109788437, 109796029, 109798572, 109799009, 109807329, 109808553, 4CL3, 109811616, 109812676, 109813137.
Cinnamoyl-CoA <=> p-Coumaroyl-CoA. Cinnamoyl-CoA + [Reduced NADPH---hemoprotein reductase] + Oxygen <=> p-Coumaroyl-CoA + [Oxidized NADPH---hemoprotein reductase] + H2O (R08815, EC 1.14.14.91). Catalysed by trans-cinnamate 4-monooxygenase: 109797995, 109806951, C4H.
p-Coumaroyl-CoA <=> p-Coumaroyl quinic acid. p-Coumaroyl-CoA + Quinate <=> CoA + p-Coumaroyl quinic acid (R07432, EC 2.3.1.133). Catalysed by shikimate O-hydroxycinnamoyltransferase: 109788569, 109790681, 109790795, 109790796, 109791877, 109793086, 109795767, 109797768, 109807332, 109807333, 109807563, 109810624, 109812653.
p-Coumaroyl quinic acid <=> Chlorogenate. p-Coumaroyl quinic acid + [Reduced NADPH---hemoprotein reductase] + Oxygen <=> Chlorogenate + [Oxidized NADPH---hemoprotein reductase] + H2O (R04342, EC 1.14.14.96). Catalysed by 5-O-(4-coumaroyl)-D-quinate 3'-monooxygenase: CYP98A3.
Caffeoyl-CoA <=> Chlorogenate. Caffeoyl-CoA + Quinate <=> CoA + Chlorogenate (R01945, EC 2.3.1.133). Catalysed by shikimate O-hydroxycinnamoyltransferase: 109788569, 109790681, 109790795, 109790796, 109791877, 109793086, 109795767, 109797768, 109807332, 109807333, 109807563, 109810624, 109812653.
Caffeoyl-CoA <=> Eriodictyol chalcone. Caffeoyl-CoA + 3 Malonyl-CoA <=> Eriodictyol chalcone + 4 CoA + 3 CO2 (R07988, EC 2.3.1.74). Catalysed by chalcone synthase: 109788092, 109788891, 109789638, 109792457, 109794831, 109798137, 109799422, 109799561, 109807857, 109810862.
Very-long-chain acyl-CoA + Malonyl-CoA <=> Very-long-chain 3-oxoacyl-CoA. Very-long-chain acyl-CoA + Malonyl-CoA <=> Very-long-chain 3-oxoacyl-CoA + CO2 + CoA (R10825, EC 2.3.1.199). Catalysed by 3-ketoacyl-CoA synthase: 109791800, 109792891, 109794255, 109796791, KCS10 (109797390), 109797719, 109798930, 109800370, 109800836, KCS7 (109803215), KCS21 (109803797), 109804381, 109806452, KCS4 (109812001), 109812129, 109813156, 109816913, KCS19 (109819104).
Malonyl-CoA <=> Dodecanoyl-[acyl-carrier protein]. Malonyl-CoA + Acetyl-CoA <=> Dodecanoyl-[acyl-carrier protein] (R11671). Catalysed by 3-oxoacyl-[acyl-carrier protein] reductase: 109802090, 109802822, 109803613, 109810737; enoyl-[acyl-carrier protein] reductase I: MOD1 (109798476), 109814288; [acyl-carrier-protein] S-malonyltransferase: EMB3147.
4-Hydroxybenzoate + all-trans-Nonaprenyl diphosphate <=> 3-Nonaprenyl-4-hydroxybenzoate. all-trans-Nonaprenyl diphosphate + 4-Hydroxybenzoate <=> Diphosphate + 3-Nonaprenyl-4-hydroxybenzoate (R07273, EC 2.5.1.39). Catalysed by 4-hydroxybenzoate polyprenyltransferase: PPT1.
(9Z,12Z,15Z)-Octadecatrienoic acid <=> 9(S)-HPOT. (9Z,12Z,15Z)-Octadecatrienoic acid + Oxygen <=> 9(S)-HPOT (R07864, EC 1.13.11.12). Catalysed by lipoxygenase: 109789563, 109791111, 109795078, 109797325, 109798367, 109798417, 109801182, 109810207, LOX6, LOX3.
9(S)-HPOT <=> 9,10-EOT. 9(S)-HPOT <=> 9,10-EOT + H2O (R07865, EC 4.2.1.92). Catalysed by hydroperoxide dehydratase: 109790968, 109800624, 109800937, 109815206.
9(S)-HPOT <=> 3,6-Nonadienal + 9-Oxononanoic acid. 9(S)-HPOT <=> 9-Oxononanoic acid + 3,6-Nonadienal (R07868). Catalysed by hydroperoxide lyase: HPL1 (109817534).
(9Z,12Z,15Z)-Octadecatrienoic acid <=> 2(R)-HPOT. (9Z,12Z,15Z)-Octadecatrienoic acid + Oxygen <=> 2(R)-HPOT (R12775, EC 1.13.11.92). Catalysed by fatty acid alpha-dioxygenase: 109799552, DOX1 (109812578), 109817957.
13(S)-HPOT <=> 3-Hexenal + 12-Oxo-9(Z)-dodecenoic acid. 13(S)-HPOT <=> 12-Oxo-9(Z)-dodecenoic acid + 3-Hexenal (R07870). Catalysed by hydroperoxide lyase: HPL1.
3-Hexenal <=> 3-Hexenol. 3-Hexenal + NADH + H+ <=> 3-Hexenol + NAD+ (R10783, EC 1.1.1.1). Catalysed by alcohol dehydrogenase class-P: 109791261, ADH1 (109796948), 109813968, 109819368.
Mandelonitrile <=> Hydrogen cyanide. Mandelonitrile <=> Hydrogen cyanide + Benzaldehyde (R01767, EC 4.1.2.10). Catalysed by (R)-mandelonitrile lyase: 109808261.
L-Cysteine + Hydrogen cyanide <=> 3-Cyano-L-alanine. L-Cysteine + Hydrogen cyanide <=> Hydrogen sulfide + 3-Cyano-L-alanine (R03524, EC 4.4.1.9). Catalysed by L-3-cyanoalanine synthase/ cysteine synthase: CYSC1.
3-Cyano-L-alanine <=> L-Aspartate. 3-Cyano-L-alanine + 2 H2O <=> L-Aspartate + Ammonia (R00486, EC 3.5.5.4). Catalysed by beta-cyano-L-alanine hydratase/nitrilase: 109799314.
